Reactions with no subsystem in Escherichia coli str. K-12 substr. MG1655
Subsystem of ijo1366_server (dmccloskey/thermodynamics), a genome-scale metabolic model of Escherichia coli str. K-12 substr. MG1655. It holds 2 reactions.

reaction | equation | compartment | EC | gene rule | PMID
Ec_biomass_iJO1366_WT_53p95M | 0.000112 NADP+ [cytosol] + 0.255712 L-Glutamate [cytosol] + 0.140101 UTP [cytosol] + 0.000223 S-Adenosyl-L-methionine [cytosol] + 3e-06 lipoate (protein bound) [cytosol] + 0.001961 Phosphatidylglycerol (dioctadec-11-enoyl, n-C18:1) [periplasm] + 0.092056 L-Histidine [cytosol] + 0.000223 10-Formyltetrahydrofolate [cytosol] + 0.246506 L-Threonine [cytosol] + 0.001787 NAD+ [cytosol] + 0.001345 two linked disacharide tripeptide murein units (uncrosslinked, middle of chain) [periplasm] + 0.025612 dCTP [cytosol] + 0.000324 Zinc [cytosol] + 0.005448 two disacharide linked murein units, tetrapeptide corsslinked tetrapeptide (A2pm->D-ala) (middle of chain) [periplasm] + 0.18569 potassium [cytosol] + 0.031798 phosphatidylethanolamine (dihexadecanoyl, n-C16:0) [periplasm] + 0.000223 Adenosylcobalamin [cytosol] + 2.4e-05 Co2+ [cytosol] + 0.002288 Phosphatidylglycerol (dioctadec-11-enoyl, n-C18:1) [cytosol] + 0.000223 Menaquinol 8 [cytosol] + 0.595297 Glycine [cytosol] + 7e-06 molybdopterin guanine dinucleotide [cytosol] + 0.002944 cardiolipin (tetrahexadecanoyl, n-C16:0) [periplasm] + 0.000279 Acetyl-CoA [cytosol] + 0.000223 Protoheme [cytosol] + 0.004957 phosphatidylethanolamine (dioctadec-11-enoyl, n-C18:1) [cytosol] + 0.499149 L-Alanine [cytosol] + 0.003805 Phosphatidylglycerol (dihexadec-9-enoyl, n-C16:1) [periplasm] + 0.006744 Spermidine [cytosol] + 0.004952 Calcium [cytosol] + 0.000674 Cu2+ [cytosol] + 0.005707 Phosphatidylglycerol (dihexadecanoyl, n-C16:0) [cytosol] + 3.1e-05 Malonyl-CoA [cytosol] + 0.333448 L-Lysine [cytosol] + 5.5e-05 Undecaprenyl diphosphate [cytosol] + 0.000248 [4Fe-4S] iron-sulfur cluster [cytosol] + 0.03327 Putrescine [cytosol] + 0.234232 L-Asparagine [cytosol] + 0.00229 cardiolipin (tetrahexadec-9-enoyl, n-C16:1) [periplasm] + 0.000335 NADPH [cytosol] + 0.000223 Thiamine diphosphate [cytosol] + 0.28742 L-Arginine [cytosol] + 7e-06 molybdopterin cytosine dinucleotide [cytosol] + 0.000223 5,6,7,8-Tetrahydrofolate [cytosol] + 0.012379 Ammonium [cytosol] + 2.5e-05 [2Fe-2S] iron-sulfur cluster [cytosol] + 0.000223 Reduced glutathione [cytosol] + 0.282306 L-Isoleucine [cytosol] + 0.000223 chorismate [cytosol] + 9.8e-05 Succinyl-CoA [cytosol] + 0.000307 nickel [cytosol] + 7e-06 Molybdate [cytosol] + 0.007428 Fe3+ [cytosol] + 0.008253 magnesium [cytosol] + 0.004126 Sulfate [cytosol] + 0.024805 dATP [cytosol] + 0.000223 Heme O [cytosol] + 0.012747 phosphatidylethanolamine (dioctadec-11-enoyl, n-C18:1) [periplasm] + 0.004439 Phosphatidylglycerol (dihexadec-9-enoyl, n-C16:1) [cytosol] + 0.055234 L-Tryptophan [cytosol] + 0.000223 Siroheme [cytosol] + 0.209684 L-Serine [cytosol] + 4.5e-05 NADH [cytosol] + 0.411184 L-Valine [cytosol] + 0.008151 core oligosaccharide lipid A [extracellular space] + 0.000605 two disacharide linked murein units, tripeptide crosslinked tetrapeptide (A2pm->D-ala) (middle of chain) [periplasm] + 0.000223 Riboflavin [cytosol] + 0.004952 Chloride [cytosol] + 0.149336 L-Methionine [cytosol] + 0.437778 L-Leucine [cytosol] + 0.000223 Pyridoxal 5'-phosphate [cytosol] + 0.129799 CTP [cytosol] + 0.000658 Mn2+ [cytosol] + 0.000223 Ubiquinol-8 [cytosol] + 0.255712 L-Glutamine [cytosol] + 2e-06 Biotin [cytosol] + 0.009618 phosphatidylethanolamine (dihexadec-9enoyl, n-C16:1) [cytosol] + 0.000223 5,10-Methylenetetrahydrofolate [cytosol] + 0.005381 two linked disacharide tetrapeptide murein units (uncrosslinked, middle of chain) [periplasm] + 0.154187 Glycogen [cytosol] + 0.000223 FAD [cytosol] + 0.234232 L-Aspartate [cytosol] + 48.7529 H2O [cytosol] + 0.004892 Phosphatidylglycerol (dihexadecanoyl, n-C16:0) [periplasm] + 54.12 ATP [cytosol] + 0.214798 L-Proline [cytosol] + 0.006388 Fe2+ [cytosol] + 0.133993 L-Tyrosine [cytosol] + 0.000223 2-Demethylmenaquinol 8 [cytosol] + 0.000223 5-Methyltetrahydrofolate [cytosol] + 0.000168 CoA [cytosol] + 0.000223 Enterochelin [cytosol] + 0.000116 bis-molybdopterin guanine dinucleotide [cytosol] + 0.012366 phosphatidylethanolamine (dihexadecanoyl, n-C16:0) [cytosol] + 0.180021 L-Phenylalanine [cytosol] + 0.024805 dTTP [cytosol] + 0.088988 L-Cysteine [cytosol] + 0.209121 GTP [cytosol] + 0.024732 phosphatidylethanolamine (dihexadec-9enoyl, n-C16:1) [periplasm] + 0.025612 dGTP [cytosol] + 0.00118 cardiolipin (tetraoctadec-11-enoyl, n-C18:1) [periplasm] + 0.000673 three disacharide linked murein units (tetrapeptide crosslinked tetrapeptide (A2pm->D-ala) & tetrapeptide corsslinked tetrapeptide (A2pm->D-ala)) (middle of chain) [periplasm] -> 53.95 H+ [cytosol] + 53.9459 Phosphate [cytosol] + 0.749831 Diphosphate [cytosol] + 53.95 ADP [cytosol] | several | - | - | -
Ec_biomass_iJO1366_core_53p95M | 0.000447 NADP+ [cytosol] + 0.019456 KDO(2)-lipid IV(A) [extracellular space] + 0.144104 UTP [cytosol] + 0.000223 S-Adenosyl-L-methionine [cytosol] + 0.450531 L-Leucine [cytosol] + 0.253687 L-Threonine [cytosol] + 0.001831 NAD+ [cytosol] + 0.26316 L-Glutamate [cytosol] + 0.027017 dCTP [cytosol] + 0.000341 Zinc [cytosol] + 0.195193 potassium [cytosol] + 0.045946 phosphatidylethanolamine (dihexadecanoyl, n-C16:0) [periplasm] + 2.5e-05 Co2+ [cytosol] + 0.000223 2-Octaprenyl-6-hydroxyphenol [cytosol] + 0.013894 two disacharide linked murein units, pentapeptide crosslinked tetrapeptide (A2pm->D-ala) (middle of chain) [periplasm] + 0.000223 Protoheme [cytosol] + 0.513689 L-Alanine [cytosol] + 0.612638 Glycine [cytosol] + 0.005205 Calcium [cytosol] + 0.000709 Cu2+ [cytosol] + 5.5e-05 Undecaprenyl diphosphate [cytosol] + 0.00026 [4Fe-4S] iron-sulfur cluster [cytosol] + 0.241055 L-Asparagine [cytosol] + 0.000223 Thiamine diphosphate [cytosol] + 0.295792 L-Arginine [cytosol] + 0.000223 5,6,7,8-Tetrahydrofolate [cytosol] + 0.013013 Ammonium [cytosol] + 2.6e-05 [2Fe-2S] iron-sulfur cluster [cytosol] + 0.290529 L-Isoleucine [cytosol] + 0.000323 nickel [cytosol] + 7e-06 Molybdate [cytosol] + 0.007808 Fe3+ [cytosol] + 0.008675 magnesium [cytosol] + 0.004338 Sulfate [cytosol] + 0.026166 dATP [cytosol] + 0.056843 L-Tryptophan [cytosol] + 0.094738 L-Histidine [cytosol] + 0.000223 Siroheme [cytosol] + 0.215792 L-Serine [cytosol] + 0.423162 L-Valine [cytosol] + 0.09158 L-Cysteine [cytosol] + 0.000223 Riboflavin [cytosol] + 0.005205 Chloride [cytosol] + 0.153686 L-Methionine [cytosol] + 0.000223 10-Formyltetrahydrofolate [cytosol] + 0.000223 Pyridoxal 5'-phosphate [cytosol] + 0.133508 CTP [cytosol] + 0.000691 Mn2+ [cytosol] + 0.26316 L-Glutamine [cytosol] + 2e-06 Biotin [cytosol] + 0.054154 phosphatidylethanolamine (dihexadec-9enoyl, n-C16:1) [cytosol] + 0.000223 5,10-Methylenetetrahydrofolate [cytosol] + 0.000223 FAD [cytosol] + 0.241055 L-Aspartate [cytosol] + 48.6015 H2O [cytosol] + 54.1248 ATP [cytosol] + 0.221055 L-Proline [cytosol] + 0.006715 Fe2+ [cytosol] + 0.137896 L-Tyrosine [cytosol] + 0.000576 CoA [cytosol] + 0.000122 bis-molybdopterin guanine dinucleotide [cytosol] + 0.017868 phosphatidylethanolamine (dihexadecanoyl, n-C16:0) [cytosol] + 0.185265 L-Phenylalanine [cytosol] + 0.026166 dTTP [cytosol] + 0.215096 GTP [cytosol] + 0.343161 L-Lysine [cytosol] + 0.02106 phosphatidylethanolamine (dihexadec-9enoyl, n-C16:1) [periplasm] + 0.027017 dGTP [cytosol] -> 53.95 H+ [cytosol] + 0.773903 Diphosphate [cytosol] + 53.9457 Phosphate [cytosol] + 53.95 ADP [cytosol] | several | - | - | -